Pathway: Sulfur cycle - Thermotoga maritima MSB8
KEGG pathway tmm01320
Organism: Thermotoga maritima MSB8 (Prokaryotes > Bacteria > Thermotogota > Thermotoga)
The steps and any description are KEGG's general ones. This genome's genes are matched to them by orthology.
Class: Pathway map

[Reactions]
* Hydrogen sulfide => L-Cysteine. O-Acetyl-L-serine + Hydrogen sulfide <=> L-Cysteine + Acetate (R00897, EC 2.5.1.47). Catalysed by cysteine synthase: Tmari_0665.

[Modules complete in this genome]
* Cysteine biosynthesis, serine => cysteine (M00021)
